A KEGG organism pathway
Organism: Listeria monocytogenes SLCC2540 (serotype 3b) (Prokaryotes > Bacteria > Bacilli > Listeria)
Genes are placed on KEGG's reference pathway by orthology. The organism may not use every step.

Reaction sequence 1:
1) 5-(2-Hydroxyethyl)-4-methylthiazole => 4-Methyl-5-(2-phosphooxyethyl)thiazole. ATP + 5-(2-Hydroxyethyl)-4-methylthiazole <=> ADP + 4-Methyl-5-(2-phosphooxyethyl)thiazole (R04448, EC 2.7.1.50). Catalysed by hydroxyethylthiazole kinase: thiM (LMOSLCC2540_0328).
2) New starting compound: 4-Amino-5-hydroxymethyl-2-methylpyrimidine => 4-Amino-2-methyl-5-(phosphooxymethyl)pyrimidine. ATP + 4-Amino-5-hydroxymethyl-2-methylpyrimidine <=> ADP + 4-Amino-2-methyl-5-(phosphooxymethyl)pyrimidine (R03471, EC 2.7.1.49). Catalysed by hydroxymethylpyrimidine/phosphomethylpyrimidine kinase: thiD-1 (LMOSLCC2540_0329).
3) 4-Amino-2-methyl-5-(phosphooxymethyl)pyrimidine => 4-Amino-5-hydroxymethyl-2-methylpyrimidine diphosphate. ATP + 4-Amino-2-methyl-5-(phosphooxymethyl)pyrimidine <=> ADP + 4-Amino-5-hydroxymethyl-2-methylpyrimidine diphosphate (R04509, EC 2.7.4.7). Catalysed by hydroxymethylpyrimidine/phosphomethylpyrimidine kinase: thiD-1.
4) 4-Amino-5-hydroxymethyl-2-methylpyrimidine diphosphate + 4-Methyl-5-(2-phosphooxyethyl)thiazole => Thiamin monophosphate. 4-Amino-5-hydroxymethyl-2-methylpyrimidine diphosphate + 4-Methyl-5-(2-phosphooxyethyl)thiazole <=> Diphosphate + Thiamin monophosphate (R03223, EC 2.5.1.3). Catalysed by thiamine-phosphate pyrophosphorylase: thiE (LMOSLCC2540_0330).

Further reactions:
- Adenylyl-[sulfur-carrier protein] => Thiocarboxy-[sulfur-carrier protein]. [Enzyme]-S-sulfanylcysteine + Adenylyl-[sulfur-carrier protein] + Reduced acceptor <=> AMP + Thiocarboxy-[sulfur-carrier protein] + [Enzyme]-cysteine + Acceptor (R07461, EC 2.8.1.4). Catalysed by tRNA uracil 4-sulfurtransferase: thiI (LMOSLCC2540_1672).
- 4-Amino-5-hydroxymethyl-2-methylpyrimidine diphosphate + 2-(2-Carboxy-4-methylthiazol-5-yl)ethyl phosphate => Thiamin monophosphate. 4-Amino-5-hydroxymethyl-2-methylpyrimidine diphosphate + 2-(2-Carboxy-4-methylthiazol-5-yl)ethyl phosphate <=> Thiamin monophosphate + Diphosphate + CO2 (R10712, EC 2.5.1.3). Catalysed by thiamine-phosphate pyrophosphorylase: thiE.
- Thiamin monophosphate => Thiamine. Thiamin monophosphate + H2O <=> Thiamine + Orthophosphate (R02135, EC 3.1.3.100). Catalysed by ribosome biogenesis GTPase / thiamine phosphate phosphatase: LMOSLCC2540_1382, LMOSLCC2540_1901.
- Thiamine => Thiamin diphosphate. ATP + Thiamine <=> AMP + Thiamin diphosphate (R00619, EC 2.7.6.2). Catalysed by thiamine pyrophosphokinase: LMOSLCC2540_1899.
- Thiamin diphosphate => Thiamin monophosphate. Thiamin diphosphate + H2O <=> Thiamin monophosphate + Orthophosphate (R00615, EC 3.6.1.-). Catalysed by ribosome biogenesis GTPase / thiamine phosphate phosphatase: LMOSLCC2540_1382, LMOSLCC2540_1901.
- Thiamin diphosphate => Thiamin triphosphate. Thiamin diphosphate + ADP <=> Thiamin triphosphate + AMP (R11319, EC 2.7.4.3). Catalysed by adenylate kinase: adk (LMOSLCC2540_2652).
- Thiamine => 4-Amino-5-hydroxymethyl-2-methylpyrimidine + 5-(2-Hydroxyethyl)-4-methylthiazole. Thiamine + H2O <=> 4-Amino-5-hydroxymethyl-2-methylpyrimidine + 5-(2-Hydroxyethyl)-4-methylthiazole + H+ (R02133, EC 3.5.99.2). Catalysed by thiaminase (transcriptional activator TenA): LMOSLCC2540_0327.
- 4-Amino-5-aminomethyl-2-methylpyrimidine => 4-Amino-5-hydroxymethyl-2-methylpyrimidine. 4-Amino-5-aminomethyl-2-methylpyrimidine + H2O <=> 4-Amino-5-hydroxymethyl-2-methylpyrimidine + Ammonia (R09993, EC 3.5.99.2). Catalysed by thiaminase (transcriptional activator TenA): LMOSLCC2540_0327.
- D-Glyceraldehyde 3-phosphate + Pyruvate => 1-Deoxy-D-xylulose 5-phosphate. Pyruvate + D-Glyceraldehyde 3-phosphate <=> 1-Deoxy-D-xylulose 5-phosphate + CO2 (R05636, EC 2.2.1.7). Catalysed by 1-deoxy-D-xylulose-5-phosphate synthase: dxs (LMOSLCC2540_1415).
- [Enzyme]-cysteine + L-Cysteine => [Enzyme]-S-sulfanylcysteine. [Enzyme]-cysteine + L-Cysteine <=> [Enzyme]-S-sulfanylcysteine + L-Alanine (R07460, EC 2.8.1.7). Catalysed by cysteine desulfurase: LMOSLCC2540_1592, LMOSLCC2540_1673, LMOSLCC2540_2096.

The pathway described above: Thiamine metabolism - Listeria monocytogenes SLCC2540 (serotype 3b)
KEGG pathway lmot00730
Class: Metabolism > Metabolism of cofactors and vitamins

Modules complete in this genome:
- Thiamine salvage pathway, HMP/HET => TMP (M00899)
